AGORA2 Clostridium sp AT4: Lysine metabolism
Organism: Clostridium sp AT4
9 reactions and 8 genes.

- Water + N6-Acetyl-LL-2,6-diaminoheptanedioate <-> LL-2,6-Diaminoheptanedioate + Acetate in the cytosol. N-acetyl-L,L-diaminopimelate deacetylase (EC 3.5.1.47), encoded by BN3656_RS05930.
- LL-2,6-Diaminoheptanedioate + 2-Oxoglutarate <-> L-glutamate + Water + proton + 2,3,4,5-Tetrahydrodipicolinate in the cytosol. L,L-diaminopimelate aminotransferase (EC 2.6.1.83), encoded by BN3656_RS11535.
- Nicotinamide adenine dinucleotide + 2,3,4,5-Tetrahydrodipicolinate <-> 2,3-Dihydrodipicolinate + proton + Nicotinamide adenine dinucleotide - reduced in the cytosol. 2,3,4,5-Tetrahydrodipicolinate:NAD+ oxidoreductase, encoded by BN3656_RS11450.
- 2,3-Dihydrodipicolinate + proton + Nicotinamide adenine dinucleotide phosphate - reduced -> Nicotinamide adenine dinucleotide phosphate + 2,3,4,5-Tetrahydrodipicolinate in the cytosol. dihydrodipicolinate reductase (NADPH) (EC 1.3.1.26), encoded by BN3656_RS11450.
- LL-2,6-Diaminoheptanedioate <-> meso-2,6-Diaminoheptanedioate in the cytosol. diaminopimelate epimerase (EC 5.1.1.7), encoded by BN3656_RS08195 or BN3656_RS08180.
- meso-2,6-Diaminoheptanedioate + proton -> Carbon dioxide + L-lysine in the cytosol. diaminopimelate decarboxylase (EC 4.1.1.20), encoded by BN3656_RS04060.
- proton + L-lysine -> 1,5-Diaminopentane + Carbon dioxide in the cytosol. lysine decarboxylase (EC 4.1.1.18), encoded by BN3656_RS00775.
- L-Aspartate 4-semialdehyde + Pyruvate -> 2,3-Dihydrodipicolinate + 2 Water + proton in the cytosol. dihydrodipicolinate synthase (EC 4.3.3.7), encoded by BN3656_RS11445.
- L-2-Amino-6-oxopimelate -> Water + proton + 2,3,4,5-Tetrahydrodipicolinate in the cytosol. L-2-Amino-6-oxopimelate conversion to 2,3,4,5-Tetrahydrodipicolinate (spontaneous), no gene assigned.

Genes: BN3656_RS11535, BN3656_RS05930, BN3656_RS04060, BN3656_RS08195, BN3656_RS08180, BN3656_RS11450, BN3656_RS11445, BN3656_RS00775